# Microbial metabolism in diverse environments - Mesomycoplasma hyorhinis GDL-1
KEGG pathway mhh01120
Organism: Mesomycoplasma hyorhinis GDL-1 (Prokaryotes > Bacteria > Mycoplasmatota > Mesomycoplasma)
Genes are placed on KEGG's reference pathway by orthology. The organism may not use every step.
Class: Pathway map

## Phosphate acetyltransferase-acetate kinase pathway, acetyl-CoA => acetate (module M00579, complete in this genome)
Step 1: Acetyl-CoA <=> Acetyl phosphate. Acetyl-CoA + Orthophosphate <=> CoA + Acetyl phosphate (R00230, EC 2.3.1.8). Catalysed by phosphate acetyltransferase: pta (MYM_0281).
Step 2: Acetyl phosphate <=> Acetate. ATP + Acetate <=> ADP + Acetyl phosphate (R00315, EC 2.7.2.1). Catalysed by acetate kinase: ackA (MYM_0280).

## Reductive pentose phosphate cycle (Calvin cycle) (module M00165, partly present)
Step 1: CO2 + D-Ribulose 1,5-bisphosphate <=> 3-Phospho-D-glycerate. Reaction R00024. No gene is listed for this step.
Step 2: 3-Phospho-D-glycerate <=> 3-Phospho-D-glyceroyl phosphate. ATP + 3-Phospho-D-glycerate <=> ADP + 3-Phospho-D-glyceroyl phosphate (R01512, EC 2.7.2.3). Catalysed by phosphoglycerate kinase: pgk (MYM_0459).
Step 3: 3-Phospho-D-glyceroyl phosphate <=> D-Glyceraldehyde 3-phosphate. D-Glyceraldehyde 3-phosphate + Orthophosphate + NAD+ <=> 3-Phospho-D-glyceroyl phosphate + NADH + H+ (R01061, EC 1.2.1.12). Catalysed by glyceraldehyde 3-phosphate dehydrogenase (phosphorylating): gap (MYM_0671).
Step 4: D-Glyceraldehyde 3-phosphate <=> Glycerone phosphate (R01015, EC 5.3.1.1). Catalysed by triosephosphate isomerase (TIM): tpiA (MYM_0166).
Step 5: D-Glyceraldehyde 3-phosphate + Glycerone phosphate <=> D-Fructose 1,6-bisphosphate. D-Fructose 1,6-bisphosphate <=> Glycerone phosphate + D-Glyceraldehyde 3-phosphate (R01068, EC 4.1.2.13). Catalysed by fructose-bisphosphate aldolase, class II: fba (MYM_0096).
Step 6: D-Fructose 1,6-bisphosphate <=> D-Fructose 6-phosphate. Reaction R00762. No gene is listed for this step.
Step 7: D-Fructose 6-phosphate + D-Glyceraldehyde 3-phosphate <=> D-Erythrose 4-phosphate + D-Xylulose 5-phosphate (R01067, EC 2.2.1.1). Catalysed by transketolase: tkt (MYM_0220).
Step 8: D-Erythrose 4-phosphate + Glycerone phosphate <=> Sedoheptulose 1,7-bisphosphate. Sedoheptulose 1,7-bisphosphate <=> Glycerone phosphate + D-Erythrose 4-phosphate (R01829, EC 4.1.2.13). Catalysed by fructose-bisphosphate aldolase, class II: fba.
Step 9: From the product of step 7: D-Erythrose 4-phosphate + D-Fructose 6-phosphate <=> Sedoheptulose 7-phosphate + D-Glyceraldehyde 3-phosphate. Reaction R08575. No gene is listed for this step.
Step 10: From the product of step 8: Sedoheptulose 1,7-bisphosphate <=> Sedoheptulose 7-phosphate. Reaction R01845. No gene is listed for this step.
Step 11: Sedoheptulose 7-phosphate + D-Glyceraldehyde 3-phosphate <=> D-Ribose 5-phosphate + D-Xylulose 5-phosphate (R01641, EC 2.2.1.1). Catalysed by transketolase: tkt.
Step 12: D-Ribose 5-phosphate <=> D-Ribulose 5-phosphate (R01056, EC 5.3.1.6). Catalysed by ribose 5-phosphate isomerase B: rpiB (MYM_0696).
Step 13: From the product of step 11: D-Xylulose 5-phosphate <=> D-Ribulose 5-phosphate. D-Ribulose 5-phosphate <=> D-Xylulose 5-phosphate (R01529, EC 5.1.3.1). Catalysed by ribulose-phosphate 3-epimerase: rpe (MYM_0438).
Step 14: D-Ribulose 5-phosphate <=> D-Ribulose 1,5-bisphosphate. Reaction R01523. No gene is listed for this step.

## Pentose phosphate pathway (Pentose phosphate cycle) (module M00004, partly present)
Step 1: beta-D-Glucose 6-phosphate <=> D-Glucono-1,5-lactone 6-phosphate. Reaction R02736 or R10907. No gene is listed for this step.
Step 2: D-Glucono-1,5-lactone 6-phosphate <=> 6-Phospho-D-gluconate. Reaction R02035. No gene is listed for this step.
Step 3: 6-Phospho-D-gluconate <=> D-Ribulose 5-phosphate. Reaction R01528 or R10221. No gene is listed for this step.
Step 4: D-Ribulose 5-phosphate <=> D-Xylulose 5-phosphate. Reaction R01529 (rpe), as in step 13 of module M00165.
Step 5: From the product of step 3: D-Ribulose 5-phosphate <=> D-Ribose 5-phosphate. Reaction R01056 (rpiB), as in step 12 of module M00165.
Step 6: D-Ribose 5-phosphate + D-Xylulose 5-phosphate <=> Sedoheptulose 7-phosphate + D-Glyceraldehyde 3-phosphate. Reaction R01641 (tkt), as in step 11 of module M00165.
Step 7: Sedoheptulose 7-phosphate + D-Glyceraldehyde 3-phosphate <=> D-Erythrose 4-phosphate + D-Fructose 6-phosphate. Reaction R08575. No gene is listed for this step.
Step 8: D-Erythrose 4-phosphate + D-Xylulose 5-phosphate <=> D-Fructose 6-phosphate + D-Glyceraldehyde 3-phosphate. Reaction R01067 (tkt), as in step 7 of module M00165.
Step 9: D-Fructose 6-phosphate <=> alpha-D-Glucose 6-phosphate. alpha-D-Glucose 6-phosphate <=> D-Fructose 6-phosphate (R13199, EC 5.3.1.9). Catalysed by glucose-6-phosphate isomerase: pgi (MYM_0635), MYM_0636.
Step 10: alpha-D-Glucose 6-phosphate <=> beta-D-Glucose 6-phosphate (R02739, EC 5.3.1.9). Catalysed by glucose-6-phosphate isomerase: pgi, MYM_0636.

## Ascorbate degradation, ascorbate => D-xylulose-5P (module M00550, partly present)
Step 1: Ascorbate <=> L-Ascorbate 6-phosphate. Protein N(pi)-phospho-L-histidine + Ascorbate <=> Protein histidine + L-Ascorbate 6-phosphate (R07671, EC 2.7.1.194). Catalysed by ascorbate PTS system EIIA or EIIAB component: MYM_0482; ascorbate PTS system EIIB component: MYM_0483; ascorbate PTS system EIIC component: MYM_0484.
Step 2: L-Ascorbate 6-phosphate <=> 3-Dehydro-L-gulonate 6-phosphate. Reaction R07677. No gene is listed for this step.
Step 3: 3-Dehydro-L-gulonate 6-phosphate <=> L-Xylulose 5-phosphate. 3-Dehydro-L-gulonate 6-phosphate + H+ <=> L-Xylulose 5-phosphate + CO2 (R07125, EC 4.1.1.85). Catalysed by 3-dehydro-L-gulonate-6-phosphate decarboxylase: ulaD (MYM_0481).
Step 4: L-Xylulose 5-phosphate <=> L-Ribulose 5-phosphate. L-Ribulose 5-phosphate <=> L-Xylulose 5-phosphate (R03244, EC 5.1.3.22). Catalysed by L-ribulose-5-phosphate 3-epimerase: sgaU (MYM_0480).
Step 5: L-Ribulose 5-phosphate <=> D-Xylulose 5-phosphate (R05850, EC 5.1.3.4). Catalysed by L-ribulose-5-phosphate 4-epimerase: araD (MYM_0479).

## Further reactions
  Glycine <=> L-Serine. 5,10-Methylenetetrahydrofolate + Glycine + H2O <=> Tetrahydrofolate + L-Serine (R00945, EC 2.1.2.1). Catalysed by glycine hydroxymethyltransferase: glyA (MYM_0168).
  2-Phospho-D-glycerate <=> Phosphoenolpyruvate. 2-Phospho-D-glycerate <=> Phosphoenolpyruvate + H2O (R00658, EC 4.2.1.11). Catalysed by enolase 1/2/3: eno (MYM_0497).
  D-Fructose 6-phosphate <=> D-Fructose 1,6-bisphosphate. ATP + D-Fructose 6-phosphate <=> ADP + D-Fructose 1,6-bisphosphate (R00756, EC 2.7.1.11). Catalysed by 6-phosphofructokinase 1: pfkA (MYM_0585).
  Pyruvate <=> Phosphoenolpyruvate. ATP + Pyruvate <=> ADP + Phosphoenolpyruvate (R00200, EC 2.7.1.40). Catalysed by pyruvate kinase: pyk (MYM_0534).
  Pyruvate <=> Acetyl-CoA. Pyruvate + CoA + NAD+ <=> Acetyl-CoA + CO2 + NADH + H+ (R00209, EC 1.2.1.104). Catalysed by pyruvate dehydrogenase E1 component subunit alpha: pdhA (MYM_0546); pyruvate dehydrogenase E1 component subunit beta: pdhB (MYM_0545); dihydrolipoyl dehydrogenase: MYM_0009, pdhD (MYM_0543); pyruvate dehydrogenase E2 component (dihydrolipoyllysine-residue acetyltransferase): pdhC (MYM_0544).
  2-Oxoglutarate <=> Succinyl-CoA. 2-Oxoglutarate + CoA + NAD+ <=> Succinyl-CoA + CO2 + NADH + H+ (R08549, EC 1.2.1.105). Catalysed by dihydrolipoyl dehydrogenase: MYM_0009, pdhD.
  L-Glutamate <=> L-Glutamyl-tRNA(Glu). tRNA(Glu) + L-Glutamate + ATP <=> L-Glutamyl-tRNA(Glu) + Diphosphate + AMP (R05578, EC 6.1.1.17, 6.1.1.24). Catalysed by glutamyl-tRNA synthetase: gltX (MYM_0258).
  D-Ribose 5-phosphate <=> 5-Phospho-alpha-D-ribose 1-diphosphate. ATP + D-Ribose 5-phosphate <=> AMP + 5-Phospho-alpha-D-ribose 1-diphosphate (R01049, EC 2.7.6.1). Catalysed by ribose-phosphate pyrophosphokinase: prs (MYM_0119).
  L-Serine <=> 5,10-Methylenetetrahydromethanopterin. L-Serine + 5,6,7,8-Tetrahydromethanopterin <=> 5,10-Methylenetetrahydromethanopterin + Glycine + H2O (R09099, EC 2.1.2.1). Catalysed by glycine hydroxymethyltransferase: glyA.
  2-Phospho-D-glycerate <=> 3-Phospho-D-glycerate (R01518, EC 5.4.2.12). Catalysed by 2,3-bisphosphoglycerate-independent phosphoglycerate mutase: gpmI (MYM_0644).
  alpha-D-Glucose 6-phosphate <=> beta-D-Fructose 6-phosphate (R02740, EC 5.3.1.9). Catalysed by glucose-6-phosphate isomerase: pgi, MYM_0636.
  3'-Phosphoadenylyl sulfate <=> Adenylyl sulfate. 3'-Phosphoadenylyl sulfate + H2O <=> Adenylyl sulfate + Orthophosphate (R00508, EC 3.1.3.7). Catalysed by bifunctional oligoribonuclease and PAP phosphatase NrnA: MYM_0006, MYM_0007.
  D-Fructose 1-phosphate <=> Glycerone phosphate. D-Fructose 1-phosphate <=> Glycerone phosphate + D-Glyceraldehyde (R02568, EC 4.1.2.13). Catalysed by fructose-bisphosphate aldolase, class II: fba.
  beta-D-Glucose <=> beta-D-Glucose 6-phosphate. ATP + beta-D-Glucose <=> ADP + beta-D-Glucose 6-phosphate (R01600, EC 2.7.1.2). Catalysed by glucokinase: MYM_0174.
  alpha-D-Glucose <=> alpha-D-Glucose 6-phosphate. ATP + alpha-D-Glucose <=> ADP + alpha-D-Glucose 6-phosphate (R01786, EC 2.7.1.2). Catalysed by glucokinase: MYM_0174.
  (S)-Lactate <=> Pyruvate. (S)-Lactate + NAD+ <=> Pyruvate + NADH + H+ (R00703, EC 1.1.1.27). Catalysed by L-lactate dehydrogenase: ldh (MYM_0027), ldh (MYM_0454).
  D-Fructose <=> D-Fructose 1-phosphate. Protein N(pi)-phospho-L-histidine + D-Fructose <=> Protein histidine + D-Fructose 1-phosphate (R03232, EC 2.7.1.202). Catalysed by fructose PTS system EIIBC or EIIC component: fruA (MYM_0356).
  D-Allose 6-phosphate <=> D-Allulose 6-phosphate (R09030, EC 5.3.1.6). Catalysed by ribose 5-phosphate isomerase B: rpiB.

## Modules complete in this genome
  Phosphate acetyltransferase-acetate kinase pathway, acetyl-CoA => acetate (M00579)
